Path2Models BMID000000142126: Valine, leucine and isoleucine biosynthesis
Organism: Candidatus Carsonella ruddii CE isolate Thao2000
23 reactions and 8 genes.
The model assigns no subsystems; reactions are grouped by the KEGG pathway of their KEGG reaction, so a group may be only a fragment of its pathway. Arrows are two-way because the pipeline did not curate directions.

1. R03898, EC 4.2.1.35
   H2O + citraconate(2-) <-> D-erythro-3-methylmalate(2-)  (intracellular)
   Genes: A33U_0106 or A33U_0107

2. (2R,3S)-3-methylmalate:NAD+ oxidoreductase, EC 1.1.1.85, 1.1.1.n5
   NADH(2-) + CO(2) + 2-oxobutanoate <-> D-erythro-3-methylmalate(2-) + NAD(+)  (intracellular)
   Genes: A33U_0108

3. 3-Isopropylmalate:NAD+ oxidoreductase, EC 1.1.1.85
   H(+) + NADH(2-) + (2S)-2-isopropyl-3-oxosuccinate(2-) <-> NAD(+) + (2R,3S)-3-isopropylmalate(2-)  (intracellular)
   Genes: A33U_0108

4. 3-Isopropylmalate hydro-lyase, EC 4.2.1.33
   (2R,3S)-3-isopropylmalate(2-) <-> 2-isopropylmaleate(2-) + H2O  (intracellular)
   Genes: A33U_0106 or A33U_0107

5. 2-Isopropylmalate hydro-lyase, EC 4.2.1.33
   (2S)-2-isopropylmalate(2-) <-> 2-isopropylmaleate(2-) + H2O  (intracellular)
   Genes: A33U_0106 or A33U_0107

6. L-leucine:NAD+ oxidoreductase (deaminating), EC 1.4.1.9
   H(+) + NADH(2-) + NH4(+) + 4-methyl-2-oxopentanoate <-> L-leucine zwitterion + H2O + NAD(+)  (intracellular)
   Genes: A33U_0211

7. L-Leucine:2-oxoglutarate aminotransferase, EC 2.6.1.42, 2.6.1.6, 2.6.1.67
   4-methyl-2-oxopentanoate + L-glutamate <-> L-leucine zwitterion + 2-oxoglutarate  (intracellular)
   Genes: A33U_0211

8. L-Valine:2-oxoglutarate aminotransferase, EC 2.6.1.42, 2.6.1.6
   3-methyl-2-oxobutanoate + L-glutamate <-> L-valine zwitterion + 2-oxoglutarate  (intracellular)
   Genes: A33U_0211

9. L-Isoleucine:2-oxoglutarate aminotransferase, EC 2.6.1.42, 2.6.1.67
   2-oxoglutarate + L-isoleucine zwitterion <-> (S)-3-methyl-2-oxovalerate + L-glutamate  (intracellular)
   Genes: A33U_0211

10. (R)-2,3-Dihydroxy-3-methylpentanoate hydro-lyase, EC 4.2.1.9
   H2O + (S)-3-methyl-2-oxovalerate <-> (2R,3R)-2,3-dihydroxy-3-methylpentanoate  (intracellular)
   Genes: A33U_029

11. (R)-2,3-Dihydroxy-3-methylpentanoate:NADP+ oxidoreductase (isomerizing), EC 1.1.1.86
   H(+) + (R)-3-hydroxy-3-methyl-2-oxopentanoate + NADPH <-> (2R,3R)-2,3-dihydroxy-3-methylpentanoate + NADP(+)  (intracellular)
   Genes: A33U_0161

12. (R)-2,3-Dihydroxy-3-methylbutanoate:NADP+ oxidoreductase (isomerizing), EC 1.1.1.86
   H(+) + 3-hydroxy-3-methyl-2-oxobutanoate + NADPH <-> NADP(+) + 2,3-dihydroxy-3-methylbutanoate  (intracellular)
   Genes: A33U_0161

13. 2,3-Dihydroxy-3-methylbutanoate hydro-lyase, EC 4.2.1.9
   2,3-dihydroxy-3-methylbutanoate <-> H2O + 3-methyl-2-oxobutanoate  (intracellular)
   Genes: A33U_029

14. acetyl-CoA:3-methyl-2-oxobutanoate C-acetyltransferase (thioester-hydrolysing, carboxymethyl-forming), EC 2.3.3.13, 4.1.3.12
   H2O + acetyl-CoA(4-) + 3-methyl-2-oxobutanoate <-> H(+) + CoA + (2S)-2-isopropylmalate(2-)  (intracellular)
   Genes: A33U_0104

15. L-Valine:pyruvate aminotransferase, EC 2.6.1.66
   3-methyl-2-oxobutanoate + L-alanine zwitterion <-> L-valine zwitterion + pyruvate  (intracellular)
   Genes: A33U_0211

16. pyruvate:2-oxobutanoate acetaldehydetransferase (decarboxylating), EC 2.2.1.6, 4.1.3.18
   H(+) + 2-oxobutanoate + pyruvate <-> (S)-2-hydroxy-2-ethyl-3-oxobutanoate + CO(2)  (intracellular)
   Genes: A33U_0163

17. (S)-2-Aceto-2-hydroxybutanoate:NADP+ oxidoreductase (isomerizing), EC 1.1.1.86, 5.4.99.3
   (S)-2-hydroxy-2-ethyl-3-oxobutanoate <-> (R)-3-hydroxy-3-methyl-2-oxopentanoate  (intracellular)
   Genes: A33U_0161

18. pyruvate:pyruvate acetaldehydetransferase (decarboxylating), EC 2.2.1.6, 4.1.3.18
   H(+) + 2 pyruvate <-> CO(2) + 2-acetyllactate  (intracellular)
   Genes: A33U_0163

19. 2-Acetolactate methylmutase, EC 1.1.1.86, 5.4.99.3
   3-hydroxy-3-methyl-2-oxobutanoate <-> 2-acetyllactate  (intracellular)
   Genes: A33U_0161

20. R01652, EC 1.1.1.85
   H(+) + (2S)-2-isopropyl-3-oxosuccinate(2-) <-> CO(2) + 4-methyl-2-oxopentanoate  (intracellular)
   Genes: A33U_0108

21. L-Valine:NAD+ oxidoreductase(deaminating), EC 1.4.1.23, 1.4.1.9
   H(+) + NADH(2-) + NH4(+) + 3-methyl-2-oxobutanoate <-> L-valine zwitterion + H2O + NAD(+)  (intracellular)
   Genes: A33U_0211

22. L-Isoleucine:NAD+ oxidoreductase(deaminating), EC 1.4.1.9
   H2O + L-isoleucine zwitterion + NAD(+) <-> H(+) + NADH(2-) + NH4(+) + (S)-3-methyl-2-oxovalerate  (intracellular)
   Genes: A33U_0211

23. (R)-2-Methylmalate hydro-lyase, EC 4.2.1.35
   H2O + citraconate(2-) <-> D-citramalate(2-)  (intracellular)
   Genes: A33U_0106 or A33U_0107